Path2Models BMID000000141029: Propanoate metabolism
Organism: Burkholderia pseudomallei (strain 1710b)
27 reactions and 53 genes.
The model assigns no subsystems; reactions are grouped by the KEGG pathway of their KEGG reaction, so a group may be only a fragment of its pathway. Arrows are two-way because the pipeline did not curate directions.

1. Acetyl-CoA:acetyl-CoA C-acetyltransferase (MNXR341_i), EC 2.3.1.16, 2.3.1.9
   CoA + acetoacetyl-CoA(4-) <=> 2 acetyl-CoA(4-)  (intracellular)
   Genes: BURPS1710b_0286 or BURPS1710b_0579 or BURPS1710b_2325 or BURPS1710b_2330 or BURPS1710b_2453

2. Acetyl-CoA:carbon-dioxide ligase (ADP-forming) (MNXR358_i), EC 6.4.1.2
   H(+) + malonyl-CoA(5-) + ADP + phosphate <=> acetyl-CoA(4-) + ATP + bicarbonate  (intracellular)
   Genes: BURPS1710b_2679 or BURPS1710b_3500 or BURPS1710b_3501 or BURPS1710b_A0766 or BURPS1710b_A1721

3. 3-Oxopropanoate:NAD+ oxidoreductase (decarboxylating, CoA-acetylating) (MNXR3607_i), EC 1.2.1.-, 1.2.1.18, 1.2.1.27
   CoA + 3-oxopropanoate + NAD(+) <=> NADH(2-) + CO(2) + acetyl-CoA(4-)  (intracellular)
   Genes: BURPS1710b_0202 or BURPS1710b_A2180 or BURPS1710b_A2319 or MetaCyc_GBYB_202_MONOMER

4. 3-Oxopropanoate:NADP+ oxidoreductase (decarboxylating, CoA-acetylating) (MNXR5704_i), EC 1.2.1.-, 1.2.1.18
   CO(2) + acetyl-CoA(4-) + NADPH <=> CoA + 3-oxopropanoate + NADP(+)  (intracellular)
   Genes: BURPS1710b_0202 or BURPS1710b_A2180 or BURPS1710b_A2319

5. L-Alanine:3-oxopropanoate aminotransferase (MNXR738_i), EC 2.6.1.18
   3-oxopropanoate + L-alanine zwitterion <=> beta-alanine zwitterion + pyruvate  (intracellular)
   Genes: BURPS1710b_3126 or BURPS1710b_A2318 or BURPS1710b_A1822 or MetaCyc_GBYB_6116_MONOMER or MetaCyc_GBYB_3126_MONOMER

6. beta-alanine:2-oxoglutarate aminotransferase (MNXR32735_i), EC 2.6.1.19, 2.6.1.55
   3-oxopropanoate + L-glutamate <=> beta-alanine zwitterion + 2-oxoglutarate  (intracellular)
   Genes: BURPS1710b_A1822 or BURPS1710b_3126 or BURPS1710b_A2318 or MetaCyc_GBYB_5620_MONOMER

7. (2S,3R)-3-hydroxybutane-1,2,3-tricarboxylate pyruvate-lyase (succinate-forming) (MNXR3442_i), EC 4.1.3.30
   pyruvate + succinate(2-) <=> (2S,3R)-3-hydroxybutane-1,2,3-tricarboxylate  (intracellular)
   Genes: BURPS1710b_A1735 or MetaCyc_GBYB_5534_MONOMER

8. (2S,3R)-3-Hydroxybutane-1,2,3-tricarboxylate hydro-lyase (MNXR3548_i), EC 4.2.1.99
   (2S,3R)-3-hydroxybutane-1,2,3-tricarboxylate <=> (Z)-but-2-ene-1,2,3-tricarboxylate + H2O  (intracellular)
   Genes: MetaCyc_GBYB_4598_MONOMER

9. 2-Hydroxybutane-1,2,3-tricarboxylate hydro-lyase (MNXR3440_i), EC 4.2.1.79
   (2R,3S)-2-methylcitrate <=> (Z)-but-2-ene-1,2,3-tricarboxylate + H2O  (intracellular)
   Genes: BURPS1710b_A0799 or BURPS1710b_A1275

10. 3-oxopropanoate:NADP+ oxidoreductase (CoA-malonylating) (MNXR8994_i), EC 1.2.1.-, 1.2.1.18, 1.2.1.75
   H(+) + malonyl-CoA(5-) + NADPH <=> CoA + 3-oxopropanoate + NADP(+)  (intracellular)
   Genes: BURPS1710b_0202 or BURPS1710b_A2180 or BURPS1710b_A2319

11. Acetoacetate carboxy-lyase (acetone-forming) (MNXR472_i), EC 4.1.1.4
   H(+) + acetoacetate <=> CO(2) + acetone  (intracellular)
   Genes: BURPS1710b_A1525 or MetaCyc_GBYB_5323_MONOMER

12. (S)-Methylmalonate semialdehyde:NAD+ oxidoreductase (CoA-propanoylating) (MNXR3609_i), EC 1.2.1.27
   CoA + NAD(+) + (S)-methylmalonate semialdehyde <=> NADH(2-) + CO(2) + propionyl-CoA(4-)  (intracellular)
   Genes: BURPS1710b_0202 or BURPS1710b_A2180 or BURPS1710b_A2319

13. 3-Oxopropanoate:NAD+ oxidoreductase (decarboxylating, CoA-acetylating) (MNXR15324_i), EC 1.2.1.18
   H(+) + NADH(2-) + (R)-methylmalonyl-CoA(5-) <=> CoA + NAD(+) + (S)-methylmalonate semialdehyde  (intracellular)
   Genes: BURPS1710b_0202 or BURPS1710b_A2180 or BURPS1710b_A2319

14. Propane-1,3-diol:NAD+ 1-oxidoreductase (MNXR15038_i), EC 1.1.1.1, 1.1.1.202
   H(+) + NADH(2-) + propanal <=> propan-1-ol + NAD(+)  (intracellular)
   Genes: MetaCyc_GBYB_4940_MONOMER

15. propanoyl-CoA:phosphate propanoyltransferase (MNXR4501_i), EC 2.3.1.8, 2.3.1.n10
   CoA + propanoyl phosphate <=> propionyl-CoA(4-) + phosphate  (intracellular)
   Genes: BURPS1710b_A1058

16. Propanoate:CoA ligase (ADP-forming) (MNXR359_i), EC 6.2.1.13
   ADP + propionyl-CoA(4-) + phosphate <=> CoA + ATP + propionate  (intracellular)
   Genes: BURPS1710b_A1237

17. ATP:propanoate adenylyltransferase (MNXR5887_i), EC 2.8.3.1, 6.2.1.1, 6.2.1.17
   H(+) + ATP + propionate <=> diphosphate(3-) + propanoyl-AMP(1-)  (intracellular)
   Genes: BURPS1710b_1709 or BURPS1710b_A1939 or BURPS1710b_A2179

18. Propionyladenylate:CoA propionyltransferase (MNXR5630_i), EC 6.2.1.1, 6.2.1.17
   H(+) + AMP + propionyl-CoA(4-) <=> CoA + propanoyl-AMP(1-)  (intracellular)
   Genes: BURPS1710b_1709 or BURPS1710b_A1939 or BURPS1710b_A2179

19. ATP:propanoate phosphotransferase (MNXR4375_i), EC 2.7.2.1, 2.7.2.15
   ATP + propionate <=> propanoyl phosphate + ADP  (intracellular)
   Genes: BURPS1710b_A1060

20. propanoyl-CoA:oxaloacetate C-propanoyltransferase (thioester-hydrolysing, 1-carboxyethyl-forming) (MNXR3444_i), EC 2.3.3.5, 4.1.3.31
   H2O + oxaloacetate + propionyl-CoA(4-) <=> H(+) + (2R,3S)-2-methylcitrate + CoA  (intracellular)
   Genes: BURPS1710b_A1737

21. Propanoyl-CoA:(acceptor) 2,3-oxidoreductase (MNXR59645_i), EC 1.3.8.7, 1.3.99.3
   Electron-transferring flavoprotein + propionyl-CoA(4-) <=> a reduced electron-transfer flavoprotein + acryloyl-CoA(4-)  (intracellular)
   Genes: BURPS1710b_0285 or BURPS1710b_0705 or BURPS1710b_0818 or BURPS1710b_1459 or BURPS1710b_2781 or BURPS1710b_2975 or BURPS1710b_A1147

22. 3-Hydroxypropionyl-CoA hydro-lyase (MNXR4458_i), EC 4.2.1.116, 4.2.1.17
   H2O + acryloyl-CoA(4-) <=> 3-hydroxypropanoyl-CoA(4-)  (intracellular)
   Genes: BURPS1710b_0287 or BURPS1710b_0603 or BURPS1710b_3563

23. R03158 (MNXR160_i), EC 3.1.2.4
   H(+) + CoA + 3-hydroxypropanoate <=> 3-hydroxypropanoyl-CoA(4-) + H2O  (intracellular)
   Genes: BURPS1710b_A1852

24. glycerone-phosphate phosphate-lyase (methylglyoxal-forming) (MNXR3520_i), EC 4.2.3.3
   methylglyoxal + phosphate <=> glycerone phosphate  (intracellular)
   Genes: BURPS1710b_1390 or MetaCyc_GBYB_1390_MONOMER

25. 1-aminocyclopropane-1-carboxylate aminohydrolase (isomerizing) (MNXR8529_i), EC 3.5.99.7
   NH4(+) + 2-oxobutanoate <=> 1-aminocyclopropanecarboxylic acid zwitterion + H2O  (intracellular)
   Genes: BURPS1710b_A0344 or MetaCyc_GBYB_3981_MONOMER or MetaCyc_GBYB_4142_MONOMER

26. Succinate:CoA ligase (ADP-forming) (MNXR4958_i), EC 6.2.1.4, 6.2.1.5
   ADP + phosphate + succinyl-CoA(5-) <=> CoA + succinate(2-) + ATP  (intracellular)
   Genes: BURPS1710b_0975 or BURPS1710b_0977

27. Succinate:CoA ligase (GDP-forming) (MNXR55927_i), EC 6.2.1.4
   H(+) + CoA + succinate(2-) + GTP <=> GDP(2-) + phosphate + succinyl-CoA(5-)  (intracellular)
   Genes: BURPS1710b_0975 or BURPS1710b_0977

Genes: BURPS1710b_0975, BURPS1710b_0977, BURPS1710b_0286, BURPS1710b_0579, BURPS1710b_2325, BURPS1710b_2330, BURPS1710b_2453, BURPS1710b_A1525, MetaCyc_GBYB_5323_MONOMER, BURPS1710b_2679, BURPS1710b_3500, BURPS1710b_3501, BURPS1710b_A0766, BURPS1710b_A1721, BURPS1710b_0202, BURPS1710b_A2180, BURPS1710b_A2319, BURPS1710b_0287, BURPS1710b_0603, BURPS1710b_3563, MetaCyc_GBYB_202_MONOMER, BURPS1710b_3126, BURPS1710b_A2318, BURPS1710b_A1822, MetaCyc_GBYB_6116_MONOMER, MetaCyc_GBYB_3126_MONOMER, MetaCyc_GBYB_5620_MONOMER, BURPS1710b_1390, MetaCyc_GBYB_1390_MONOMER, BURPS1710b_A1058, BURPS1710b_A0799, BURPS1710b_A1275, BURPS1710b_A1237, BURPS1710b_1709, BURPS1710b_A1939, BURPS1710b_A2179, BURPS1710b_A1060, BURPS1710b_A1735, MetaCyc_GBYB_5534_MONOMER, BURPS1710b_A1737, BURPS1710b_0285, BURPS1710b_0705, BURPS1710b_0818, BURPS1710b_1459, BURPS1710b_2781, BURPS1710b_2975, BURPS1710b_A1147, BURPS1710b_A0344, MetaCyc_GBYB_3981_MONOMER, MetaCyc_GBYB_4142_MONOMER, BURPS1710b_A1852, MetaCyc_GBYB_4940_MONOMER, MetaCyc_GBYB_4598_MONOMER